Propionibacterium avidum 44067 (epalanques/MSBHH): Vitamin B12 metabolism
Organism: Cutibacterium avidum 44067
33 reactions and 33 genes.

1. Cobinamide adenyltransferase, EC 2.5.1.17
   proton + ATP + Cobinamide <=> Adenosyl cobinamide + triphosphate(5-)  (cytosol)
   Genes: g.30858.CDS.159 or g.30858.CDS.1411

2. Adenosyl cobinamide kinase, EC 2.7.1.156
   ATP + Adenosyl cobinamide => proton + Adenosyl cobinamide phosphate + ADP  (cytosol)
   Genes: g.30858.CDS.90 or g.30858.CDS.2213 or g.30858.CDS.2309

3. Adenosyl cobinamide phosphate guanyltransferase, EC 2.7.1.156
   proton + Adenosyl cobinamide phosphate + GTP => Diphosphate + Adenosine-GDP-cobinamide  (cytosol)
   Genes: gap [gap_filled]

4. Adenosylcobalamin 5-phosphate synthase, EC 3.1.3.73
   Adenosine-GDP-cobinamide + N1-(alpha-D-ribosyl)-5,6-dimethylbenzimidazole => proton + Adenosylcobalamin + GMP  (cytosol)
   Genes: 1170318.3.peg.1727

5. Adenosyl cobinamide kinase (GTP), EC 2.7.1.156
   GTP + Adenosyl cobinamide => proton + Adenosyl cobinamide phosphate + GDP  (cytosol)
   Genes: g.30858.CDS.2309 or g.30858.CDS.2213 or g.30858.CDS.90

6. precorrin-6A reductase, EC 1.3.1.54
   proton + Nicotinamide adenine dinucleotide phosphate - reduced + cobalt-precorrin 6 => Nicotinamide adenine dinucleotide phosphate + cobalt-dihydro-precorrin 6  (cytosol)
   Genes: 1170318.3.peg.1729

7. precorrin-6Y C5,15-methyltransferase (decarboxylating), EC 2.1.1.132
   2 S-Adenosyl-L-methionine + cobalt-dihydro-precorrin 6 => proton + carbon dioxide + 2 S-Adenosyl-L-homocysteine + cobalt-precorrin 8  (cytosol)
   Genes: gap [gap_filled]

8. S adenosyl L methionine precorrin 1 C methyltransferase
   S-Adenosyl-L-methionine + Precorrin 1 <=> S-Adenosyl-L-homocysteine + dihydrosirohydrochlorin  (cytosol)
   Genes: g.30858.CDS.1412 or g.30858.CDS.1490 or g.30858.CDS.1233

9. S adenosyl L methionine uroporphyrinogen III C methyltransferase
   S-Adenosyl-L-methionine + Uroporphyrinogen III <=> proton + S-Adenosyl-L-homocysteine + Precorrin 1  (cytosol)
   Genes: g.30858.CDS.1490 or g.30858.CDS.1412 or g.30858.CDS.1233

10. precorrin-2 C20-methyltransferase, EC 2.1.1.130
   S-Adenosyl-L-methionine + dihydrosirohydrochlorin => proton + S-Adenosyl-L-homocysteine + Precorrin 3 A  (cytosol)
   Genes: g.30858.CDS.1872

11. sirohydrochlorin cobaltochelatase, EC 4.99.1.3
   Co2+ + dihydrosirohydrochlorin => 3 proton + cobalt-precorrin 2  (cytosol)
   Genes: 1170318.3.peg.1741

12. precorrin-2 C20-methyltransferase, EC 2.1.1.130
   S-Adenosyl-L-methionine + cobalt-precorrin 2 => proton + S-Adenosyl-L-homocysteine + cobalt-precorrin 3  (cytosol)
   Genes: 1170318.3.peg.1744

13. precorrin-3B C17-methyltransferase, EC 2.1.1.131
   S-Adenosyl-L-methionine + cobalt-precorrin 3 => S-Adenosyl-L-homocysteine + cobalt-precorrin 4  (cytosol)
   Genes: 1170318.3.peg.1742

14. precorrin-4 C11-methyltransferase, EC 2.1.1.133
   S-Adenosyl-L-methionine + cobalt-precorrin 4 => proton + S-Adenosyl-L-homocysteine + cobalt-precorrin 5  (cytosol)
   Genes: 1170318.3.peg.1743

15. Precorrin-5 C1-methyltransferase, step 1
   Water + cobalt-precorrin 5 => proton + acetaldehyde + Cobalt-precorrin-5b  (cytosol)
   Genes: g.30858.CDS.1351

16. precorrin-8X methylmutase, EC 5.4.1.2
   cobalt-precorrin 8 <=> Cobyrinate  (cytosol)
   Genes: 1170318.3.peg.1739

17. Cob(II)yrinate a,c-diamide synthase (glutamine-hydrolysing), EC 6.3.1.-
   Water + 2 ATP + 2 L-glutamine + Cobyrinate => proton + Diphosphate + 2 ADP + 2 L-glutamate(1-) + Cob(II)yrinate a,c diamide  (cytosol)
   Genes: 1170318.3.peg.1731

18. cob(II)yrinic acid a,c-diamide reductase, EC 1.16.8.1
   Nicotinamide adenine dinucleotide - reduced + 2 Cob(II)yrinate a,c diamide => proton + Nicotinamide adenine dinucleotide + 2 Cob(I)yrinate a,c diamide  (cytosol)
   Genes: 1170318.3.peg.1732 or 1170318.3.peg.982

19. cob(I)yrinic acid a,c-diamide adenosyltransferase, EC 2.5.1.17
   proton + ATP + Cob(I)yrinate a,c diamide => Adenosyl cobyrinate diamide + triphosphate(5-)  (cytosol)
   Genes: 1170318.3.peg.1732 or 1170318.3.peg.982

20. adenosylcobyric acid synthase (glutamine-hydrolysing), EC 6.3.5.10
   4 Water + 4 ATP + 4 L-glutamine + Adenosyl cobyrinate diamide => 4 proton + 4 hydrogenphosphate + 4 ADP + 4 L-glutamate(1-) + adenosyl-cobyric acid  (cytosol)
   Genes: 1170318.3.peg.1745

21. adenosylcobinamide-phosphate synthase, EC 6.3.1.10
   ATP + adenosyl-cobyric acid + 1-Aminopropan-2-ol => proton + hydrogenphosphate + ADP + Adenosyl cobinamide  (cytosol)
   Genes: g.30858.CDS.1074

22. adenosylcobinamide-phosphate synthase, EC 6.3.1.10
   ATP + adenosyl-cobyric acid + D-1-Aminopropan-2-ol O-phosphate => proton + hydrogenphosphate + Adenosyl cobinamide phosphate + ADP  (cytosol)
   Genes: 1170318.3.peg.1746

23. precorrin-3B C17-methyltransferase, EC 2.1.1.131
   S-Adenosyl-L-methionine + Precorrin 3B => 3 proton + S-Adenosyl-L-homocysteine + Precorrin 4  (cytosol)
   Genes: g.30858.CDS.1351

24. precorrin-4 C11-methyltransferase, EC 2.1.1.133
   S-Adenosyl-L-methionine + Precorrin 4 => proton + S-Adenosyl-L-homocysteine + Precorrin 5  (cytosol)
   Genes: g.30858.CDS.1462

25. Precorrin 5 <=> Precorrin 6X, EC 2.1.1.152
   Water + S-Adenosyl-L-methionine + Precorrin 5 => proton + acetate + S-Adenosyl-L-homocysteine + Precorrin 6A  (cytosol)
   Genes: g.30858.CDS.721

26. precorrin-6A reductase, EC 1.3.1.54
   proton + Nicotinamide adenine dinucleotide phosphate - reduced + Precorrin 6A => Nicotinamide adenine dinucleotide phosphate + Precorrin 6B  (cytosol)
   Genes: g.30858.CDS.1143

27. precorrin-6Y C5,15-methyltransferase (decarboxylating), EC 2.1.1.132
   2 S-Adenosyl-L-methionine + Precorrin 6B => 2 proton + carbon dioxide + 2 S-Adenosyl-L-homocysteine + Precorrin 8  (cytosol)
   Genes: g.30858.CDS.1562

28. precorrin-8X methylmutase, EC 5.4.1.2
   proton + Precorrin 8 => Hydrogenobyrinate  (cytosol)
   Genes: g.30858.CDS.1936 or g.30858.CDS.1156

29. Hydrogenobyrinate  <=> Hydrogenobyrinate a,c diamide, EC 6.3.5.9, 6.3.5.11
   Water + 2 ATP + 2 L-glutamine + Hydrogenobyrinate => proton + Diphosphate + 2 ADP + 2 L-glutamate(1-) + Hydrogenobyrinate a,c diamide  (cytosol)
   Genes: g.30858.CDS.1372

30. cobaltochelatase, EC 6.6.1.2
   Water + ATP + Co2+ + Hydrogenobyrinate a,c diamide => 3 proton + hydrogenphosphate + ADP + Cob(II)yrinate a,c diamide  (cytosol)
   Genes: 1170318.3.peg.2070 and 1170318.3.peg.2071

31. alpha-ribazole 5-phosphate phosphatase, EC 3.1.3.-
   Water + N1-(5-Phospho-alpha-D-ribosyl)-5,6-dimethylbenzimidazole => hydrogenphosphate + N1-(alpha-D-ribosyl)-5,6-dimethylbenzimidazole  (cytosol)
   Genes: unknown gene

32. sirohydrochlorin ferrochelatase, EC 2.1.1.107, 1.3.1.76, 4.99.1.4
   Fe2+ + sirohydrochlorin => 3 proton + Siroheme  (cytosol)
   Genes: g.30858.CDS.1490

33. threonine-phosphate decarboxylase, EC 4.1.1.81
   proton + L-Threonine O-3-phosphate => carbon dioxide + D-1-Aminopropan-2-ol O-phosphate  (cytosol)
   Genes: g.30858.CDS.1372

Genes: gap, g.30858.CDS.1074, 1170318.3.peg.1746, 1170318.3.peg.1745, g.30858.CDS.90, g.30858.CDS.2213, g.30858.CDS.2309, 1170318.3.peg.1727, g.30858.CDS.159, g.30858.CDS.1411, 1170318.3.peg.1744, 1170318.3.peg.1742, 1170318.3.peg.1743, g.30858.CDS.1351, 1170318.3.peg.1729, 1170318.3.peg.1739, 1170318.3.peg.1732, 1170318.3.peg.982, 1170318.3.peg.1731, g.30858.CDS.1412, g.30858.CDS.1490, g.30858.CDS.1233, g.30858.CDS.1462, g.30858.CDS.1872, g.30858.CDS.1143, g.30858.CDS.1562, g.30858.CDS.1936, g.30858.CDS.1156, g.30858.CDS.721, g.30858.CDS.1372, 1170318.3.peg.2070, 1170318.3.peg.2071, 1170318.3.peg.1741